Cardiolipin Biosynthesis CL(14:1(9Z)/14:1(9Z)/18:0/18:3(9Z,12Z,15Z)) (SMP0097036, PW098059)

Organism: Drosophila melanogaster
Category: Metabolic

Reactions:
1. NADH + Dihydroxyacetone phosphate + Hydrogen Ion => NAD + Glycerol 3-phosphate; enzyme: Glycerol-3-phosphate dehydrogenase [NAD(+)], cytoplasmic (Gpdh)
2. Myristoleoyl-CoA + Glycerol 3-phosphate => Coenzyme A + LPA(14:1(9Z)/0:0); enzyme: BcDNA.GH07066 (mino)
3. Myristoleoyl-CoA + LPA(14:1(9Z)/0:0) => Coenzyme A + PA(14:1(9Z)/14:1(9Z)); enzyme: 1-acyl-sn-glycerol-3-phosphate acyltransferase (Agpat1)
4. Transport: PA(14:1(9Z)/14:1(9Z)) [Mitochondrial Outer Membrane] => PA(14:1(9Z)/14:1(9Z)) [Mitochondrial Inner Membrane]
5. Cytidine triphosphate + PA(14:1(9Z)/14:1(9Z)) => CDP-DG(14:1(9Z)/14:1(9Z)) + Pyrophosphate; enzyme: Phosphatidate cytidylyltransferase (CdsA-RA); EC 2.7.7.41
6. CDP-DG(14:1(9Z)/14:1(9Z)) + Glycerol 3-phosphate => Cytidine monophosphate + PGP(14:1(9Z)/14:1(9Z)); enzyme: CDP-diacylglycerol--glycerol-3-phosphate 3-phosphatidyltransferase (PL D); EC 2.7.8.5
7. Water + PGP(14:1(9Z)/14:1(9Z)) => PG(14:1(9Z)/14:1(9Z)) + Phosphate; enzyme: Phosphatidylglycerophosphatase and protein-tyrosine phosphatase 1 (PTPMT1)
8. CDP-DG(18:0/18:3(9Z,12Z,15Z)) + PG(14:1(9Z)/14:1(9Z)) => Cytidine monophosphate + CL(14:1(9Z)/14:1(9Z)/18:0/18:3(9Z,12Z,15Z)); enzyme: Probable cardiolipin synthase (CMP-forming) (CLS)

Linked pathways:
Glycolysis via Dihydroxyacetone phosphate

Proteins:
Phosphatidate cytidylyltransferase (CdsA-RA, B6IDT4); BcDNA.GH07066 (mino, Q9Y137); 1-acyl-sn-glycerol-3-phosphate acyltransferase (Agpat1, Q9VYJ4); Glycerol-3-phosphate dehydrogenase [NAD(+)], cytoplasmic (Gpdh, Q9VML0); CDP-diacylglycerol--glycerol-3-phosphate 3-phosphatidyltransferase (PL D, Q9VE36); Phosphatidylglycerophosphatase and protein-tyrosine phosphatase 1 (PTPMT1, Q9VCI6); Probable cardiolipin synthase (CMP-forming) (CLS, Q9VBN4)

Metabolites:
CDP-DG(14:1(9Z)/14:1(9Z)); CDP-DG(18:0/18:3(9Z,12Z,15Z)); CL(14:1(9Z)/14:1(9Z)/18:0/18:3(9Z,12Z,15Z)); Coenzyme A; Cytidine monophosphate; Cytidine triphosphate; Dihydroxyacetone phosphate; Glycerol 3-phosphate; Hydrogen Ion; LPA(14:1(9Z)/0:0); Myristoleoyl-CoA; NAD; NADH; PA(14:1(9Z)/14:1(9Z)); PG(14:1(9Z)/14:1(9Z)); PGP(14:1(9Z)/14:1(9Z)); Phosphate; Pyrophosphate; Water

Description:
Cardiolipin (CL) is an important component of the inner mitochondrial membrane where it constitutes about 20% of the total lipid composition. It is essential for the optimal function of numerous enzymes that are involved in mitochondrial energy metabolism (Wikipedia). Cardiolipin biosynthesis occurs mainly in the mitochondria, but there also exists an alternative synthesis route for CDP-diacylglycerol that takes place in the endoplasmic reticulum. This second route may supplement this pathway. All membrane-localized enzymes are coloured dark green in the image. First, dihydroxyacetone phosphate (or glycerone phosphate) from glycolysis is used by the cytosolic enzyme glycerol-3-phosphate dehydrogenase [NAD(+)] to synthesize sn-glycerol 3-phosphate. Second, the mitochondrial outer membrane enzyme glycerol-3-phosphate acyltransferase esterifies an acyl-group to the sn-1 position of sn-glycerol 3-phosphate to form 1-acyl-sn-glycerol 3-phosphate (lysophosphatidic acid or LPA). Third, the enzyme 1-acyl-sn-glycerol-3-phosphate acyltransferase converts LPA into phosphatidic acid (PA or 1,2-diacyl-sn-glycerol 3-phosphate) by esterifying an acyl-group to the sn-2 position of the glycerol backbone. PA is then transferred to the inner mitochondrial membrane to continue cardiolipin synthesis. Fourth, magnesium-dependent phosphatidate cytidylyltransferase catalyzes the conversion of PA into CDP-diacylglycerol. Fifth, CDP-diacylglycerol--glycerol-3-phosphate 3-phosphatidyltransferase synthesizes phosphatidylglycerophosphate (PGP). Sixth, phosphatidylglycerophosphatase and protein-tyrosine phosphatase dephosphorylates PGP to form phosphatidylglycerol (PG). Last, cardiolipin synthase catalyzes the synthesis of cardiolipin by transferring a phosphatidyl group from a second CDP-diacylglycerol to PG. It requires a divalent metal cation cofactor.

References:
PMID 21676256, PMID 22409430